One subsystem of Klebsiella (TobyL98/RP2_gutFBA), a genome-scale metabolic model of Klebsiella pneumoniae subsp. pneumoniae MGH 78578: 235 reactions and 34 genes (part 2 of 2).

115. isoheptadecanoyl-phosphatidylserine decarboxylase
   H+ + Phosphatidylserine (15-methyl-hexadecanoyl, iso-C17) -> CO2 + Phosphatidylethanolamine (15-methyl-hexadecanoyl, iso-C17)  (cytosol)
   Genes: 272620.3.peg.4574

116. glycerol-3-phosphate dehydrogenase (ubiquinone-8)
   Ubiquinone-8 + Glycerol 3-phosphate -> Dihydroxyacetone phosphate + Ubiquinol-8  (cytosol)
   Genes: (272620.3.peg.2652 and 272620.3.peg.2653) or 272620.3.peg.3835

117. glycerol-3-phosphate dehydrogenase (menaquinone-8)
   Menaquinone 8 + Glycerol 3-phosphate -> Dihydroxyacetone phosphate + Menaquinol 8  (cytosol)
   Genes: (272620.3.peg.2652 and 272620.3.peg.2653) or 272620.3.peg.3835

118. glycerol-3-phosphate dehydrogenase (demethylmenaquinone-8), EC 1.1.99.5
   2-Demethylmenaquinone 8 + Glycerol 3-phosphate -> Dihydroxyacetone phosphate + 2-Demethylmenaquinol 8  (cytosol)
   Genes: (272620.3.peg.2652 and 272620.3.peg.2653) or 272620.3.peg.3835

119. glycerol 3 phosphate dehydrogenase FAD irreversible
   FAD + Glycerol 3-phosphate -> FADH2 + Dihydroxyacetone phosphate  (cytosol)
   Genes: (272620.3.peg.2652 and 272620.3.peg.2653) or 272620.3.peg.3835

120. Phosphatidylglycerol synthase (n-C12:0), EC 2.7.8.5
   CDP-1,2-didodecanoylglycerol + Glycerol 3-phosphate -> H+ + CMP + Phosphatidylglycerophosphate (didodecanoyl, n-C12:0)  (cytosol)
   Genes: 272620.3.peg.2422

121. phosphatidylglycerol phosphate phosphatase (n-C14:0), EC 3.1.3.27
   H2O + Phosphatidylglycerophosphate (didodecanoyl, n-C12:0) -> phosphate + Phosphatidylglycerol (didodecanoyl, n-C12:0)  (cytosol)
   Genes: 272620.3.peg.1298 or 272620.3.peg.374

122. Phospholipase A1 (phosphatidylglycerol, n-C12:0)
   H2O + Phosphatidylglycerol (didodecanoyl, n-C12:0) -> H+ + laurate + 2-Acyl-sn-glycero-3-phosphoglycerol (n-C12:0)  (cytosol)
   Genes: 272620.3.peg.4349

123. Lysophospholipase L2 (2-acylglycerophosphoglycerol, n-C12:0)
   H2O + 2-Acyl-sn-glycero-3-phosphoglycerol (n-C12:0) -> H+ + laurate + Glycerophosphoglycerol  (cytosol)
   Genes: 272620.3.peg.4354

124. Glycerophosphodiester phosphodiesterase (Glycerophosphoglycerol), EC 3.1.4.46
   H2O + Glycerophosphoglycerol -> H+ + Glycerol + Glycerol 3-phosphate  (cytosol)
   Genes: 272620.3.peg.2650 or 272620.3.peg.3851

125. Phosphatidylglycerol synthase (n-C14:0)
   CDP-1,2-ditetradecanoylglycerol + Glycerol 3-phosphate -> H+ + CMP + Phosphatidylglycerophosphate (ditetradecanoyl, n-C14:0)  (cytosol)
   Genes: 272620.3.peg.2422

126. phosphatidylglycerol phosphate phosphatase (n-C14:0)
   H2O + Phosphatidylglycerophosphate (ditetradecanoyl, n-C14:0) -> phosphate + Phosphatidylglycerol (ditetradecanoyl, n-C14:0)  (cytosol)
   Genes: 272620.3.peg.1298 or 272620.3.peg.374

127. Phospholipase A1 (phosphatidylglycerol, n-C14:0)
   H2O + Phosphatidylglycerol (ditetradecanoyl, n-C14:0) -> H+ + tetradecanoate (n-C14:0) + 2-Acyl-sn-glycero-3-phosphoglycerol (n-C14:0)  (cytosol)
   Genes: 272620.3.peg.4349

128. Lysophospholipase L2 (2-acylglycerophosphoglycerol, n-C14:0)
   H2O + 2-Acyl-sn-glycero-3-phosphoglycerol (n-C14:0) -> H+ + tetradecanoate (n-C14:0) + Glycerophosphoglycerol  (cytosol)
   Genes: 272620.3.peg.4354

129. Phospholipase A2 (phosphatidylglycerol, n-C14:0)
   H2O + Phosphatidylglycerol (ditetradecanoyl, n-C14:0) -> H+ + tetradecanoate (n-C14:0) + 1-Acyl-sn-glycero-3-phosphoglycerol (n-C14:0)  (cytosol)
   Genes: 272620.3.peg.4349

130. Lysophospholipase L1 (2-acylglycerophosphoglycerol, n-C14:0)
   H2O + 1-Acyl-sn-glycero-3-phosphoglycerol (n-C14:0) -> H+ + tetradecanoate (n-C14:0) + Glycerophosphoglycerol  (cytosol)
   Genes: 272620.3.peg.4354

131. Phosphatidylglycerol synthase (n-C14:1)
   CDP-1,2-ditetradec-7-enoylglycerol + Glycerol 3-phosphate -> H+ + CMP + Phosphatidylglycerophosphate (ditetradec-7-enoyl, n-C14:1)  (cytosol)
   Genes: 272620.3.peg.2422

132. phosphatidylglycerol phosphate phosphatase (n-C14:1)
   H2O + Phosphatidylglycerophosphate (ditetradec-7-enoyl, n-C14:1) -> phosphate + Phosphatidylglycerol (ditetradec-7-enoyl, n-C14:1)  (cytosol)
   Genes: 272620.3.peg.1298 or 272620.3.peg.374

133. Phospholipase A1 (phosphatidylglycerol, n-C14:1)
   H2O + Phosphatidylglycerol (ditetradec-7-enoyl, n-C14:1) -> H+ + tetradecenoate (n-C14:1) + 2-Acyl-sn-glycero-3-phosphoglycerol (n-C14:1)  (cytosol)
   Genes: 272620.3.peg.4349

134. Lysophospholipase L2 (2-acylglycerophosphoglycerol, n-C14:1)
   H2O + 2-Acyl-sn-glycero-3-phosphoglycerol (n-C14:1) -> H+ + Glycerophosphoglycerol + tetradecenoate (n-C14:1)  (cytosol)
   Genes: 272620.3.peg.4354

135. Phospholipase A2 (phosphatidylglycerol, n-C14:1)
   H2O + Phosphatidylglycerol (ditetradec-7-enoyl, n-C14:1) -> H+ + tetradecenoate (n-C14:1) + 1-Acyl-sn-glycero-3-phosphoglycerol (n-C14:1)  (cytosol)
   Genes: 272620.3.peg.4349

136. Lysophospholipase L1 (2-acylglycerophosphoglycerol, n-C14:1)
   H2O + 1-Acyl-sn-glycero-3-phosphoglycerol (n-C14:1) -> H+ + Glycerophosphoglycerol + tetradecenoate (n-C14:1)  (cytosol)
   Genes: 272620.3.peg.4354

137. Phosphatidylglycerol synthase (n-C16:0), EC 2.7.8.5
   CDP-1,2-dihexadecanoylglycerol + Glycerol 3-phosphate -> H+ + CMP + Phosphatidylglycerophosphate (dihexadecanoyl, n-C16:0)  (cytosol)
   Genes: 272620.3.peg.2422

138. phosphatidylglycerol phosphate phosphatase (n-C16:0), EC 3.1.3.27
   H2O + Phosphatidylglycerophosphate (dihexadecanoyl, n-C16:0) -> phosphate + Phosphatidylglycerol (dihexadecanoyl, n-C16:0)  (cytosol)
   Genes: 272620.3.peg.1298 or 272620.3.peg.374

139. Phospholipase A1 (phosphatidylglycerol, n-C16:0)
   H2O + Phosphatidylglycerol (dihexadecanoyl, n-C16:0) -> H+ + Hexadecanoate (n-C16:0) + 2-Acyl-sn-glycero-3-phosphoglycerol (n-C16:0)  (cytosol)
   Genes: 272620.3.peg.4349

140. Lysophospholipase L2 (2-acylglycerophosphoglycerol, n-C16:0)
   H2O + 2-Acyl-sn-glycero-3-phosphoglycerol (n-C16:0) -> H+ + Hexadecanoate (n-C16:0) + Glycerophosphoglycerol  (cytosol)
   Genes: 272620.3.peg.4354

141. Phospholipase A2 (phosphatidylglycerol, n-C16:0)
   H2O + Phosphatidylglycerol (dihexadecanoyl, n-C16:0) -> H+ + Hexadecanoate (n-C16:0) + 1-Acyl-sn-glycero-3-phosphoglycerol (n-C16:0)  (cytosol)
   Genes: 272620.3.peg.4349

142. Lysophospholipase L1 (2-acylglycerophosphoglycerol, n-C16:0)
   H2O + 1-Acyl-sn-glycero-3-phosphoglycerol (n-C16:0) -> H+ + Hexadecanoate (n-C16:0) + Glycerophosphoglycerol  (cytosol)
   Genes: 272620.3.peg.4354

143. Phosphatidylglycerol synthase (n-C16:1), EC 2.7.8.5
   CDP-1,2-dihexadec-9-enoylglycerol + Glycerol 3-phosphate -> H+ + CMP + Phosphatidylglycerophosphate (dihexadec-9-enoyl, n-C16:1)  (cytosol)
   Genes: 272620.3.peg.2422

144. phosphatidylglycerol phosphate phosphatase (n-C16:1), EC 3.1.3.27
   H2O + Phosphatidylglycerophosphate (dihexadec-9-enoyl, n-C16:1) -> phosphate + Phosphatidylglycerol (dihexadec-9-enoyl, n-C16:1)  (cytosol)
   Genes: 272620.3.peg.1298 or 272620.3.peg.374

145. Phospholipase A1 (phosphatidylglycerol, n-C16:1)
   H2O + Phosphatidylglycerol (dihexadec-9-enoyl, n-C16:1) -> H+ + Hexadecenoate (n-C16:1) + 2-Acyl-sn-glycero-3-phosphoglycerol (n-C16:1)  (cytosol)
   Genes: 272620.3.peg.4349

146. Lysophospholipase L2 (2-acylglycerophosphoglycerol, n-C16:1)
   H2O + 2-Acyl-sn-glycero-3-phosphoglycerol (n-C16:1) -> H+ + Hexadecenoate (n-C16:1) + Glycerophosphoglycerol  (cytosol)
   Genes: 272620.3.peg.4354

147. Phospholipase A2 (phosphatidylglycerol, n-C16:1)
   H2O + Phosphatidylglycerol (dihexadec-9-enoyl, n-C16:1) -> H+ + Hexadecenoate (n-C16:1) + 1-Acyl-sn-glycero-3-phosphoglycerol (n-C16:1)  (cytosol)
   Genes: 272620.3.peg.4349

148. Lysophospholipase L1 (2-acylglycerophosphoglycerol, n-C16:1)
   H2O + 1-Acyl-sn-glycero-3-phosphoglycerol (n-C16:1) -> H+ + Hexadecenoate (n-C16:1) + Glycerophosphoglycerol  (cytosol)
   Genes: 272620.3.peg.4354

149. Phosphatidylglycerol synthase (n-C18:0), EC 2.7.8.5
   CDP-1,2-dioctadecanoylglycerol + Glycerol 3-phosphate -> H+ + CMP + Phosphatidylglycerophosphate (dioctadecanoyl, n-C18:0)  (cytosol)
   Genes: 272620.3.peg.2422

150. phosphatidylglycerol phosphate phosphatase (n-C18:0), EC 3.1.3.27
   H2O + Phosphatidylglycerophosphate (dioctadecanoyl, n-C18:0) -> phosphate + Phosphatidylglycerol (dioctadecanoyl, n-C18:0)  (cytosol)
   Genes: 272620.3.peg.1298 or 272620.3.peg.374

151. Phospholipase A1 (phosphatidylglycerol, n-C18:0)
   H2O + Phosphatidylglycerol (dioctadecanoyl, n-C18:0) -> H+ + octadecanoate (n-C18:0) + 2-Acyl-sn-glycero-3-phosphoglycerol (n-C18:0)  (cytosol)
   Genes: 272620.3.peg.4349

152. Lysophospholipase L2 (2-acylglycerophosphoglycerol, n-C18:0)
   H2O + 2-Acyl-sn-glycero-3-phosphoglycerol (n-C18:0) -> H+ + octadecanoate (n-C18:0) + Glycerophosphoglycerol  (cytosol)
   Genes: 272620.3.peg.4354

153. Phospholipase A1 (phosphatidylethanolamine, n-C18:0), reversed
   H+ + octadecanoate (n-C18:0) + 2-Acyl-sn-glycero-3-phosphoethanolamine (n-C18:0) -> H2O + phosphatidylethanolamine (dioctadecanoyl, n-C18:0)  (cytosol)
   Genes: 272620.3.peg.4349

154. Phospholipase A2 (phosphatidylethanolamine, n-C18:0)
   H2O + phosphatidylethanolamine (dioctadecanoyl, n-C18:0) -> H+ + octadecanoate (n-C18:0) + 1-Acyl-sn-glycero-3-phosphoethanolamine (n-C18:0)  (cytosol)
   Genes: 272620.3.peg.4349

155. Lysophospholipase L1 (2-acylglycerophosphoethanolamine, n-C18:0)
   H2O + 1-Acyl-sn-glycero-3-phosphoethanolamine (n-C18:0) -> H+ + octadecanoate (n-C18:0) + sn-Glycero-3-phosphoethanolamine  (cytosol)
   Genes: 272620.3.peg.4354

156. Glycerophosphodiester phosphodiesterase (Glycerophosphoethanolamine), EC 3.1.4.2, 3.1.4.46
   H2O + sn-Glycero-3-phosphoethanolamine -> H+ + Ethanolamine + Glycerol 3-phosphate  (cytosol)
   Genes: 272620.3.peg.2650 or 272620.3.peg.3851

157. Phosphatidylglycerol synthase (n-C18:1), EC 2.7.8.5
   CDP-1,2-dioctadec-11-enoylglycerol + Glycerol 3-phosphate -> H+ + CMP + Phosphatidylglycerophosphate (dioctadec-11-enoyl, n-C18:1)  (cytosol)
   Genes: 272620.3.peg.2422

158. phosphatidylglycerol phosphate phosphatase (n-C18:1), EC 3.1.3.27
   H2O + Phosphatidylglycerophosphate (dioctadec-11-enoyl, n-C18:1) -> phosphate + Phosphatidylglycerol (dioctadec-11-enoyl, n-C18:1)  (cytosol)
   Genes: 272620.3.peg.1298 or 272620.3.peg.374

159. Phospholipase A1 (phosphatidylglycerol, n-C18:1)
   H2O + Phosphatidylglycerol (dioctadec-11-enoyl, n-C18:1) -> H+ + octadecenoate (n-C18:1) + 2-Acyl-sn-glycero-3-phosphoglycerol (n-C18:1)  (cytosol)
   Genes: 272620.3.peg.4349

160. Lysophospholipase L2 (2-acylglycerophosphoglycerol, n-C18:1)
   H2O + 2-Acyl-sn-glycero-3-phosphoglycerol (n-C18:1) -> H+ + octadecenoate (n-C18:1) + Glycerophosphoglycerol  (cytosol)
   Genes: 272620.3.peg.4354

161. Phospholipase A2 (phosphatidylglycerol, n-C18:1)
   H2O + Phosphatidylglycerol (dioctadec-11-enoyl, n-C18:1) -> H+ + octadecenoate (n-C18:1) + 1-Acyl-sn-glycero-3-phosphoglycerol (n-C18:1)  (cytosol)
   Genes: 272620.3.peg.4349

162. Lysophospholipase L1 (2-acylglycerophosphoglycerol, n-C18:1)
   H2O + 1-Acyl-sn-glycero-3-phosphoglycerol (n-C18:1) -> H+ + octadecenoate (n-C18:1) + Glycerophosphoglycerol  (cytosol)
   Genes: 272620.3.peg.4354

163. Phospholipase A2 (phosphatidylglycerol, n-C18:0)
   H2O + Phosphatidylglycerol (dioctadecanoyl, n-C18:0) -> H+ + octadecanoate (n-C18:0) + 1-Acyl-sn-glycero-3-phosphoglycerol (n-C18:0)  (cytosol)
   Genes: 272620.3.peg.4349

164. Lysophospholipase L1 (2-acylglycerophosphoglycerol, n-C18:0)
   H2O + 1-Acyl-sn-glycero-3-phosphoglycerol (n-C18:0) -> H+ + octadecanoate (n-C18:0) + Glycerophosphoglycerol  (cytosol)
   Genes: 272620.3.peg.4354

165. Phospholipase A2 (phosphatidylglycerol, n-C12:0)
   H2O + Phosphatidylglycerol (didodecanoyl, n-C12:0) -> H+ + laurate + 1-Acyl-sn-glycero-3-phosphoglycerol (n-C12:0)  (cytosol)
   Genes: 272620.3.peg.4349

166. Lysophospholipase L1 (2-acylglycerophosphoglycerol, n-C12:0)
   H2O + 1-Acyl-sn-glycero-3-phosphoglycerol (n-C12:0) -> H+ + laurate + Glycerophosphoglycerol  (cytosol)
   Genes: 272620.3.peg.4354

167. anteisopentadecanoyl-CDPdiacylglycerol-serine O-phosphatidyltransferase
   L-serine + CDP-1,2-dianteisopentadecanoylglycerol (12-methyl-tetradecanoyl, anteiso-C15) -> H+ + CMP + Phosphatidylserine (12-methyl-tetradecanoyl, anteiso-C15)  (cytosol)
   Genes: 272620.3.peg.2916

168. anteisopentadecanoyl-phosphatidylserine decarboxylase
   H+ + Phosphatidylserine (12-methyl-tetradecanoyl, anteiso-C15) -> CO2 + Phosphatidylethanolamine (12-methyl-tetradecanoyl, anteiso-C15)  (cytosol)
   Genes: 272620.3.peg.4574

169. Phospholipase A2 (phosphatidate, n-C18:1)
   H2O + 1,2-dioctadec-11-enoyl-sn-glycerol 3-phosphate -> H+ + 1-octadec-11-enoyl-sn-glycerol 3-phosphate + octadecenoate (n-C18:1)  (cytosol)
   Genes: 272620.3.peg.4349

170. Lysophospholipase L1 (2-acylglycerophosphotidate, n-C18:1)
   H2O + 1-octadec-11-enoyl-sn-glycerol 3-phosphate -> H+ + octadecenoate (n-C18:1) + Glycerol 3-phosphate  (cytosol)
   Genes: 272620.3.peg.4354

171. Phosphatidylserine syntase (n-C18:1), EC 2.7.8.8
   CDP-1,2-dioctadec-11-enoylglycerol + L-serine -> H+ + CMP + phosphatidylserine (dioctadec-11-enoyl, n-C18:1)  (cytosol)
   Genes: 272620.3.peg.2916

172. Phosphatidylserine decarboxylase (n-C18:1), EC 4.1.1.65
   H+ + phosphatidylserine (dioctadec-11-enoyl, n-C18:1) -> CO2 + phosphatidylethanolamine (dioctadec-11-enoyl, n-C18:1)  (cytosol)
   Genes: 272620.3.peg.4574

173. Phospholipase A1 (phosphatidylethanolamine, n-C18:1)
   H2O + phosphatidylethanolamine (dioctadec-11-enoyl, n-C18:1) -> H+ + octadecenoate (n-C18:1) + 2-Acyl-sn-glycero-3-phosphoethanolamine (n-C18:1)  (cytosol)
   Genes: 272620.3.peg.4349

174. Lysophospholipase L2 (2-acylglycerophosphoethanolamine, n-C18:1)
   H2O + 2-Acyl-sn-glycero-3-phosphoethanolamine (n-C18:1) -> H+ + octadecenoate (n-C18:1) + sn-Glycero-3-phosphoethanolamine  (cytosol)
   Genes: 272620.3.peg.4354

175. Phospholipase A2 (phosphatidylethanolamine, n-C18:1)
   H2O + phosphatidylethanolamine (dioctadec-11-enoyl, n-C18:1) -> H+ + octadecenoate (n-C18:1) + 1-Acyl-sn-glycero-3-phosphoethanolamine (n-C18:1)  (cytosol)
   Genes: 272620.3.peg.4349

176. Lysophospholipase L1 (2-acylglycerophosphoethanolamine, n-C18:1)
   H2O + 1-Acyl-sn-glycero-3-phosphoethanolamine (n-C18:1) -> H+ + octadecenoate (n-C18:1) + sn-Glycero-3-phosphoethanolamine  (cytosol)
   Genes: 272620.3.peg.4354

177. Phospholipase A2 (phosphatidate, n-C18:0)
   H2O + 1,2-dioctadecanoyl-sn-glycerol 3-phosphate -> H+ + 1-octadecanoyl-sn-glycerol 3-phosphate + octadecanoate (n-C18:0)  (cytosol)
   Genes: 272620.3.peg.4349

178. 1-octadecanoyl-sn-glycerol 3-phosphate O-acyltransferase (n-C18:0), EC 2.3.1.51
   1-octadecanoyl-sn-glycerol 3-phosphate + Octadecanoyl-ACP (n-C18:0ACP) -> acyl carrier protein + 1,2-dioctadecanoyl-sn-glycerol 3-phosphate  (cytosol)
   Genes: 272620.3.peg.3440

179. Lysophospholipase L1 (2-acylglycerophosphotidate, n-C18:0)
   H2O + 1-octadecanoyl-sn-glycerol 3-phosphate -> H+ + octadecanoate (n-C18:0) + Glycerol 3-phosphate  (cytosol)
   Genes: 272620.3.peg.4354

180. Phosphatidylserine syntase (n-C18:0), EC 2.7.8.8
   CDP-1,2-dioctadecanoylglycerol + L-serine -> H+ + CMP + phosphatidylserine (dioctadecanoyl, n-C18:0)  (cytosol)
   Genes: 272620.3.peg.2916

181. Phosphatidylserine decarboxylase (n-C18:0), EC 4.1.1.65
   H+ + phosphatidylserine (dioctadecanoyl, n-C18:0) -> CO2 + phosphatidylethanolamine (dioctadecanoyl, n-C18:0)  (cytosol)
   Genes: 272620.3.peg.4574

182. Phospholipase A2 (phosphatidate, n-C16:1)
   H2O + 1,2-dihexadec-9-enoyl-sn-glycerol 3-phosphate -> H+ + 1-hexadec-9-enoyl-sn-glycerol 3-phosphate + Hexadecenoate (n-C16:1)  (cytosol)
   Genes: 272620.3.peg.4349

183. Lysophospholipase L1 (2-acylglycerophosphotidate, n-C16:1)
   H2O + 1-hexadec-9-enoyl-sn-glycerol 3-phosphate -> H+ + Hexadecenoate (n-C16:1) + Glycerol 3-phosphate  (cytosol)
   Genes: 272620.3.peg.4354

184. Phosphatidylserine syntase (n-C16:1), EC 2.7.8.8
   CDP-1,2-dihexadec-9-enoylglycerol + L-serine -> H+ + CMP + phosphatidylserine (dihexadec-9-enoyl, n-C16:1)  (cytosol)
   Genes: 272620.3.peg.2916

185. Phosphatidylserine decarboxylase (n-C16:1), EC 4.1.1.65
   H+ + phosphatidylserine (dihexadec-9-enoyl, n-C16:1) -> CO2 + phosphatidylethanolamine (dihexadec-9enoyl, n-C16:1)  (cytosol)
   Genes: 272620.3.peg.4574

186. Phospholipase A1 (phosphatidylethanolamine, n-C16:1)
   H2O + phosphatidylethanolamine (dihexadec-9enoyl, n-C16:1) -> H+ + Hexadecenoate (n-C16:1) + 2-Acyl-sn-glycero-3-phosphoethanolamine (n-C16:1)  (cytosol)
   Genes: 272620.3.peg.4349

187. Lysophospholipase L2 (2-acylglycerophosphoethanolamine, n-C16:1)
   H2O + 2-Acyl-sn-glycero-3-phosphoethanolamine (n-C16:1) -> H+ + Hexadecenoate (n-C16:1) + sn-Glycero-3-phosphoethanolamine  (cytosol)
   Genes: 272620.3.peg.4354

188. Phospholipase A2 (phosphatidylethanolamine, n-C16:1)
   H2O + phosphatidylethanolamine (dihexadec-9enoyl, n-C16:1) -> H+ + Hexadecenoate (n-C16:1) + 1-Acyl-sn-glycero-3-phosphoethanolamine (n-C16:1)  (cytosol)
   Genes: 272620.3.peg.4349

189. Lysophospholipase L1 (2-acylglycerophosphoethanolamine, n-C16:1)
   H2O + 1-Acyl-sn-glycero-3-phosphoethanolamine (n-C16:1) -> H+ + Hexadecenoate (n-C16:1) + sn-Glycero-3-phosphoethanolamine  (cytosol)
   Genes: 272620.3.peg.4354

190. Phospholipase A2 (phosphatidate, n-C16:0)
   H2O + 1,2-dihexadecanoyl-sn-glycerol 3-phosphate -> H+ + 1-hexadecanoyl-sn-glycerol 3-phosphate + Hexadecanoate (n-C16:0)  (cytosol)
   Genes: 272620.3.peg.4349

191. 1-hexadecanoyl-sn-glycerol 3-phosphate O-acyltransferase (n-C16:0), EC 2.3.1.51
   Palmitoyl-ACP (n-C16:0ACP) + 1-hexadecanoyl-sn-glycerol 3-phosphate -> acyl carrier protein + 1,2-dihexadecanoyl-sn-glycerol 3-phosphate  (cytosol)
   Genes: 272620.3.peg.3440

192. Lysophospholipase L1 (2-acylglycerophosphotidate, n-C16:0)
   H2O + 1-hexadecanoyl-sn-glycerol 3-phosphate -> H+ + Hexadecanoate (n-C16:0) + Glycerol 3-phosphate  (cytosol)
   Genes: 272620.3.peg.4354

193. Phosphatidylserine syntase (n-C16:0), EC 2.7.8.8
   CDP-1,2-dihexadecanoylglycerol + L-serine -> H+ + CMP + phosphatidylserine (dihexadecanoyl, n-C16:0)  (cytosol)
   Genes: 272620.3.peg.2916

194. Phosphatidylserine decarboxylase (n-C16:0), EC 4.1.1.65
   H+ + phosphatidylserine (dihexadecanoyl, n-C16:0) -> CO2 + phosphatidylethanolamine (dihexadecanoyl, n-C16:0)  (cytosol)
   Genes: 272620.3.peg.4574

195. Phospholipase A1 (phosphatidylethanolamine, n-C16:0), EC 3.1.1.32
   H2O + phosphatidylethanolamine (dihexadecanoyl, n-C16:0) -> H+ + Hexadecanoate (n-C16:0) + 2-Acyl-sn-glycero-3-phosphoethanolamine (n-C16:0)  (cytosol)
   Genes: 272620.3.peg.4349

196. Lysophospholipase L2 (2-acylglycerophosphoethanolamine, n-C16:0), EC 3.1.1.5
   H2O + 2-Acyl-sn-glycero-3-phosphoethanolamine (n-C16:0) -> H+ + Hexadecanoate (n-C16:0) + sn-Glycero-3-phosphoethanolamine  (cytosol)
   Genes: 272620.3.peg.4354

197. Phospholipase A2 (phosphatidylethanolamine, n-C16:0)
   H2O + phosphatidylethanolamine (dihexadecanoyl, n-C16:0) -> H+ + Hexadecanoate (n-C16:0) + 1-Acyl-sn-glycero-3-phosphoethanolamine (n-C16:0)  (cytosol)
   Genes: 272620.3.peg.4349

198. Lysophospholipase L1 (2-acylglycerophosphoethanolamine, n-C16:0)
   H2O + 1-Acyl-sn-glycero-3-phosphoethanolamine (n-C16:0) -> H+ + Hexadecanoate (n-C16:0) + sn-Glycero-3-phosphoethanolamine  (cytosol)
   Genes: 272620.3.peg.4354

199. Phospholipase A2 (phosphatidate, n-C14:1)
   H2O + 1,2-ditetradec-7-enoyl-sn-glycerol 3-phosphate -> H+ + 1-tetradec-7-enoyl-sn-glycerol 3-phosphate + tetradecenoate (n-C14:1)  (cytosol)
   Genes: 272620.3.peg.4349

200. Lysophospholipase L1 (2-acylglycerophosphotidate, n-C14:1)
   H2O + 1-tetradec-7-enoyl-sn-glycerol 3-phosphate -> H+ + Glycerol 3-phosphate + tetradecenoate (n-C14:1)  (cytosol)
   Genes: 272620.3.peg.4354

201. Phosphatidylserine syntase (n-C14:1)
   CDP-1,2-ditetradec-7-enoylglycerol + L-serine -> H+ + CMP + phosphatidylserine (ditetradec-7-enoyl, n-C14:1)  (cytosol)
   Genes: 272620.3.peg.2916

202. Phosphatidylserine decarboxylase (n-C14:1)
   H+ + phosphatidylserine (ditetradec-7-enoyl, n-C14:1) -> CO2 + phosphatidylethanolamine (ditetradec-7-enoyl, n-C14:1)  (cytosol)
   Genes: 272620.3.peg.4574

203. Phospholipase A1 (phosphatidylethanolamine, n-C14:1)
   H2O + phosphatidylethanolamine (ditetradec-7-enoyl, n-C14:1) -> H+ + tetradecenoate (n-C14:1) + 2-Acyl-sn-glycero-3-phosphoethanolamine (n-C14:1)  (cytosol)
   Genes: 272620.3.peg.4349

204. Lysophospholipase L2 (2-acylglycerophosphoethanolamine, n-C14:1)
   H2O + 2-Acyl-sn-glycero-3-phosphoethanolamine (n-C14:1) -> H+ + sn-Glycero-3-phosphoethanolamine + tetradecenoate (n-C14:1)  (cytosol)
   Genes: 272620.3.peg.4354

205. Phospholipase A2 (phosphatidylethanolamine, n-C14:1)
   H2O + phosphatidylethanolamine (ditetradec-7-enoyl, n-C14:1) -> H+ + tetradecenoate (n-C14:1) + 1-Acyl-sn-glycero-3-phosphoethanolamine (n-C14:1)  (cytosol)
   Genes: 272620.3.peg.4349

206. Lysophospholipase L1 (2-acylglycerophosphoethanolamine, n-C14:1)
   H2O + 1-Acyl-sn-glycero-3-phosphoethanolamine (n-C14:1) -> H+ + sn-Glycero-3-phosphoethanolamine + tetradecenoate (n-C14:1)  (cytosol)
   Genes: 272620.3.peg.4354

207. Phospholipase A2 (phosphatidate, n-C12:0)
   H2O + 1,2-didodecanoyl-sn-glycerol 3-phosphate -> H+ + laurate + 1-acyl-sn-glycerol 3-phosphate(2-)  (cytosol)
   Genes: 272620.3.peg.4349

208. Lysophospholipase L1 (2-acylglycerophosphotidate, n-C12:0)
   H2O + 1-acyl-sn-glycerol 3-phosphate(2-) -> H+ + laurate + Glycerol 3-phosphate  (cytosol)
   Genes: 272620.3.peg.4354

209. Phosphatidylserine syntase (n-C12:0), EC 2.7.8.8
   CDP-1,2-didodecanoylglycerol + L-serine -> H+ + CMP + phosphatidylserine (didodecanoyl, n-C12:0)  (cytosol)
   Genes: 272620.3.peg.2916

210. Phosphatidylserine decarboxylase (n-C12:0), EC 4.1.1.65
   H+ + phosphatidylserine (didodecanoyl, n-C12:0) -> CO2 + phosphatidylethanolamine (didodecanoyl, n-C12:0)  (cytosol)
   Genes: 272620.3.peg.4574

211. Phospholipase A1 (phosphatidylethanolamine, n-C12:0)
   H2O + phosphatidylethanolamine (didodecanoyl, n-C12:0) -> H+ + laurate + 2-Acyl-sn-glycero-3-phosphoethanolamine (n-C12:0)  (cytosol)
   Genes: 272620.3.peg.4349

212. Lysophospholipase L2 (2-acylglycerophosphoethanolamine, n-C12:0)
   H2O + 2-Acyl-sn-glycero-3-phosphoethanolamine (n-C12:0) -> H+ + laurate + sn-Glycero-3-phosphoethanolamine  (cytosol)
   Genes: 272620.3.peg.4354

213. Phospholipase A2 (phosphatidylethanolamine, n-C12:0)
   H2O + phosphatidylethanolamine (didodecanoyl, n-C12:0) -> H+ + laurate + 1-Acyl-sn-glycero-3-phosphoethanolamine (n-C12:0)  (cytosol)
   Genes: 272620.3.peg.4349

214. Lysophospholipase L1 (2-acylglycerophosphoethanolamine, n-C12:0)
   H2O + 1-Acyl-sn-glycero-3-phosphoethanolamine (n-C12:0) -> H+ + laurate + sn-Glycero-3-phosphoethanolamine  (cytosol)
   Genes: 272620.3.peg.4354

215. Phosphatidylserine syntase (n-C14:0)
   CDP-1,2-ditetradecanoylglycerol + L-serine -> H+ + CMP + phosphatidylserine (ditetradecanoyl, n-C14:0)  (cytosol)
   Genes: 272620.3.peg.2916

216. Phosphatidylserine decarboxylase (n-C14:0)
   H+ + phosphatidylserine (ditetradecanoyl, n-C14:0) -> CO2 + phosphatidylethanolamine (ditetradecanoyl, n-C14:0)  (cytosol)
   Genes: 272620.3.peg.4574

217. Phospholipase A1 (phosphatidylethanolamine, n-C14:0)
   H2O + phosphatidylethanolamine (ditetradecanoyl, n-C14:0) -> H+ + tetradecanoate (n-C14:0) + 2-Acyl-sn-glycero-3-phosphoethanolamine (n-C14:0)  (cytosol)
   Genes: 272620.3.peg.4349

218. Lysophospholipase L2 (2-acylglycerophosphoethanolamine, n-C14:0)
   H2O + 2-Acyl-sn-glycero-3-phosphoethanolamine (n-C14:0) -> H+ + tetradecanoate (n-C14:0) + sn-Glycero-3-phosphoethanolamine  (cytosol)
   Genes: 272620.3.peg.4354

219. Phospholipase A2 (phosphatidylethanolamine, n-C14:0)
   H2O + phosphatidylethanolamine (ditetradecanoyl, n-C14:0) -> H+ + tetradecanoate (n-C14:0) + 1-Acyl-sn-glycero-3-phosphoethanolamine (n-C14:0)  (cytosol)
   Genes: 272620.3.peg.4349

220. Lysophospholipase L1 (2-acylglycerophosphoethanolamine, n-C14:0)
   H2O + 1-Acyl-sn-glycero-3-phosphoethanolamine (n-C14:0) -> H+ + tetradecanoate (n-C14:0) + sn-Glycero-3-phosphoethanolamine  (cytosol)
   Genes: 272620.3.peg.4354

221. diacylglycerol kinase (n-C12:0)
   ATP + 1,2-Diacyl-sn-glycerol (didodecanoyl, n-C12:0) -> H+ + ADP + 1,2-didodecanoyl-sn-glycerol 3-phosphate  (cytosol)
   Genes: 272620.3.peg.4448

222. diacylglycerol kinase (n-C14:0)
   ATP + 1,2-Diacyl-sn-glycerol (ditetradecanoyl, n-C14:0) -> H+ + ADP + 1,2-ditetradecanoyl-sn-glycerol 3-phosphate  (cytosol)
   Genes: 272620.3.peg.4448

223. diacylglycerol kinase (n-C14:1)
   ATP + 1,2-Diacyl-sn-glycerol (ditetradec-7-enoyl, n-C14:1) -> H+ + ADP + 1,2-ditetradec-7-enoyl-sn-glycerol 3-phosphate  (cytosol)
   Genes: 272620.3.peg.4448

224. diacylglycerol kinase (n-C16:0), EC 2.7.1.107
   ATP + 1,2-Diacyl-sn-glycerol (dihexadecanoyl, n-C16:0) -> H+ + ADP + 1,2-dihexadecanoyl-sn-glycerol 3-phosphate  (cytosol)
   Genes: 272620.3.peg.4448

225. diacylglycerol kinase (n-C16:1)
   ATP + 1,2-Diacyl-sn-glycerol (dihexadec-9-enoyl, n-C16:1) -> H+ + ADP + 1,2-dihexadec-9-enoyl-sn-glycerol 3-phosphate  (cytosol)
   Genes: 272620.3.peg.4448

226. diacylglycerol kinase (n-C18:0)
   ATP + 1,2-Diacyl-sn-glycerol (dioctadecanoyl, n-C18:0) -> H+ + ADP + 1,2-dioctadecanoyl-sn-glycerol 3-phosphate  (cytosol)
   Genes: 272620.3.peg.4448

227. diacylglycerol kinase (n-C18:1)
   ATP + 1,2-Diacyl-sn-glycerol (dioctadec-11-enoyl, n-C18:1) -> H+ + ADP + 1,2-dioctadec-11-enoyl-sn-glycerol 3-phosphate  (cytosol)
   Genes: 272620.3.peg.4448

228. Glycerophosphodiester phosphodiesterase (Glycerophosphocholine), EC 3.1.4.2, 3.1.4.46
   H2O + sn-Glycero-3-phosphocholine -> H+ + Choline + Glycerol 3-phosphate  (cytosol)
   Genes: 272620.3.peg.2650 or 272620.3.peg.3851

229. anteisoheptadecanoyl-Diacylglycerol kinase
   ATP + 1,2-Dianteisoheptadecanoyl-sn-glycerol -> H+ + ADP + 1,2-dianteisoheptadecanoyl-sn-glycerol 3-phosphate (14-methyl-hexadecanoyl, anteiso-C17)  (cytosol)
   Genes: 272620.3.peg.4448

230. anteisopentadecanoyl-Diacylglycerol kinase
   ATP + 1,2-Dianteisopentadecanoyl-sn-glycerol -> H+ + ADP + 1,2-dianteisopentadecanoyl-sn-glycerol 3-phosphate (12-methyl-tetradecanoyl, anteiso-C15)  (cytosol)
   Genes: 272620.3.peg.4448

231. isoheptadecanoyl-Diacylglycerol kinase
   ATP + 1,2-Diisoheptadecanoyl-sn-glycerol -> H+ + ADP + 1,2-diisoheptadecanoyl-sn-glycerol 3-phosphate (15-methyl-hexadecanoyl, iso-C17)  (cytosol)
   Genes: 272620.3.peg.4448

232. isohexadecanoyl-Diacylglycerol kinase
   ATP + 1,2-Diisohexadecanoyl-sn-glycerol -> H+ + ADP + 1,2-diisohexadecanoyl-sn-glycerol 3-phosphate (14-methyl-pentadecanoyl, iso-C16)  (cytosol)
   Genes: 272620.3.peg.4448

233. isopentadecanoyl-Diacylglycerol kinase
   ATP + 1,2-Diisopentadecanoyl-sn-glycerol -> H+ + ADP + 1,2-diisopentadecanoyl-sn-glycerol 3-phosphate (13-methyl-tetradecanoyl, iso-C15)  (cytosol)
   Genes: 272620.3.peg.4448

234. isotetradecanoyl-Diacylglycerol kinase
   ATP + 1,2-Diisotetradecanoyl-sn-glycerol -> H+ + ADP + 1,2-diisotetradecanoyl-sn-glycerol 3-phosphate (12-methyl-tridecanoyl, iso-C14)  (cytosol)
   Genes: 272620.3.peg.4448

235. Lysophospholipase L2 (2-acylglycerophosphoethanolamine, n-C18:0), EC 3.1.1.5
   H2O + 2-Acyl-sn-glycero-3-phosphoethanolamine (n-C18:0) -> H+ + octadecanoate (n-C18:0) + sn-Glycero-3-phosphoethanolamine  (cytosol)
   Genes: 272620.3.peg.4354

Subsystem: Glycerophospholipid metabolism